One subsystem of model_modified (SysBioChalmers/EnzymeConstrained_humanModels), a genome-scale metabolic model of Homo sapiens: 93 reactions and 73 genes.

- ATP + glycerol → ADP + H+ + sn-glycerol-3-phosphate in the mitochondria. HMR_0448 (EC 2.7.1.30), encoded by GK5 or GK. PMID 6316940.
- acyl-CoA-CL pool + sn-glycerol-3-phosphate → 1-acylglycerol-3P-CL pool + CoA in the mitochondria. HMR_0579 (EC 2.3.1.15), encoded by GPAM or GPAT3 or GPAT4. PMID 12573444, 17170135, 17389595.
- 1-acylglycerol-3P-CL pool + acyl-CoA-CL pool → CoA + phosphatidate-CL pool in the mitochondria. HMR_0580 (EC 2.3.1.51), encoded by ABHD5 or AGPAT5 or AGPAT3 or AGPAT2 or MBOAT1 or LCLAT1 or AGPAT1. PMID 16620771.
- CTP + H+ + phosphatidate-CL pool → CDP-diacylglycerol-CL pool + PPi in the mitochondria. HMR_0581 (EC 2.7.7.41), encoded by CDS2 or CDS1. PMID 1330695, 9115637.
- CDP-diacylglycerol-CL pool + sn-glycerol-3-phosphate → CMP + PGP-CL pool in the mitochondria. CDP-Diacylglycerol-Glycerol-3-Phosphate 3-Phosphatidyltransferase (EC 2.7.8.5), encoded by PGS1. PMID 10799718, 12531542, 566612.
- H2O + PGP-CL pool → PG-CL pool + Pi in the mitochondria. HMR_0584 (EC 3.1.3.27), no gene assigned. PMID 10799718, 12531542, 566612.
- CDP-diacylglycerol-CL pool + PG-CL pool → CL pool + CMP in the mitochondria. CDP-Diacylglycerol:Phosphatidylglycerol 3-Phosphatidyltransferase (EC 2.7.8.-), encoded by CRLS1. PMID 10799718, 12531542, 1550861, 566612, 7833797.
- ATP + glycerol → ADP + H+ + sn-glycerol-3-phosphate in the cytosol. HMR_0450 (EC 2.7.1.30), encoded by GK5 or GK. PMID 15845384, 6316940.
- sn-glycerol-3-phosphate [cytosol] + ubiquinone [mitochondria] → DHAP [cytosol] + ubiquinol [mitochondria]. HMR_0483 (EC 1.1.5.3), encoded by GPD2. PMID 11955283, 2115809, 2923620, 3338458, 340460, 8401296, 8549872, 8579375, 9171333, 9244403, 9559543.
- DHAP + H+ + NADPH → NADP+ + sn-glycerol-3-phosphate in the cytosol. HMR_0478 (EC 1.1.1.94), encoded by GPD1. PMID 16460752.
- FAD + sn-glycerol-3-phosphate → DHAP + FADH2 in the cytosol. HMR_0482 (EC 1.1.5.3), encoded by GPD2.
- DHAP + H+ + NADH → NAD+ + sn-glycerol-3-phosphate in the cytosol. HMR_0479 (EC 1.1.1.8), encoded by GPD1L or GPD1. PMID 17045662, 7772607.
- CDP-diacylglycerol-LD-PI pool + sn-glycerol-3-phosphate → CMP + H+ + PGP-CL pool in the cytosol. Phosphatidyl-CMP: Glycerophosphate Phosphatidyltransferase (EC 2.7.8.11), encoded by PGS1. PMID 10799718.
- H2O + PGP-CL pool → Pi + PG-CL pool in the cytosol. Phosphatidylglycerol Phosphate Phosphatase (Homo Sapiens) (EC 3.1.3.27), encoded by PTPMT1. PMID 10799718.
- CDP-diacylglycerol-LD-PI pool + PG-CL pool → CL pool + CMP + H+ in the cytosol. Cardiolipin Synthase (Homo Sapiens) (EC 2.3.1.21), encoded by CRLS1. PMID 10799718.
- DHAP + H+ + NADH → NAD+ + sn-glycerol-3-phosphate in the peroxisome. HMR_0481 (EC 1.1.1.8), encoded by GPD1L or GPD1. PMID 17045662, 7772607.
- 1-acylglycerol-3P-LD-PC pool + acyl-CoA-LD-PC pool → CoA + phosphatidate-LD-PC pool in the cytosol. HMR_0589 (EC 2.3.1.51), encoded by ABHD5 or AGPAT5 or AGPAT3 or AGPAT2 or MBOAT1 or LCLAT1 or AGPAT1. PMID 16620771.
- H2O + phosphatidate-LD-PC pool → 1,2-diacylglycerol-LD-PC pool + Pi in the cytosol. Phosphatidate Phosphatase (EC 3.1.3.4), encoded by PLPP1 or LPIN2 or PLPPR2 or LPIN3 or LPIN1 or PLPP2 or PLPP5 or PLPP3. PMID 8403799, 9370313.
- 1,2-diacylglycerol-LD-PC pool + CDP-choline + H+ → CMP + PC-LD pool in the cytosol. Diacylglycerol Cholinephosphotransferase (EC 2.7.8.2), encoded by CHPT1 or CEPT1. PMID 3029085, 6295501.
- PC-LD pool + serine → choline + PS-LD pool in the cytosol. HMR_0623 (EC 2.7.8.29), encoded by PTDSS1. PMID 10718344, 10600531.
- ATP + choline → ADP + H+ + phosphocholine in the cytosol. HMR_0636 (EC 2.7.1.32), encoded by CHKB or CHKA. PMID 11964179, 1618328, 199433, 9370318.
- CTP + H+ + phosphocholine → CDP-choline + PPi in the cytosol. HMR_0638 (EC 2.7.7.15), encoded by PCYT1A. PMID 10480912, 2557076, 8385107, 9593753.
- 1,2-diacylglycerol-bile-PC pool + CDP-choline + H+ → bile-PC pool + CMP in the cytosol. HMR_0468 (EC 2.7.8.2), encoded by CHPT1 or CEPT1. PMID 3029085, 6295501.
- H+ + PS-LD pool → CO2 + PE-LD pool in the cytosol. HMR_0627 (EC 4.1.1.65), encoded by PISD.
- PE-LD pool + serine → ethanolamine + PS-LD pool in the cytosol. HMR_0622 (EC 2.7.8.29), encoded by PTDSS2. PMID 15052332.
- ATP + ethanolamine → ADP + ethanolamine-phosphate + H+ in the cytosol. HMR_0648 (EC 2.7.1.82), encoded by CHKB or CHKA or ETNK1. PMID 216713, 9370318.
- CTP + ethanolamine-phosphate + H+ → CDP-ethanolamine + PPi in the cytosol. HMR_0651 (EC 2.7.7.14), encoded by PCYT2. PMID 8385107.
- 1,2-diacylglycerol-LD-PE pool + CDP-ethanolamine → CMP + PE-LD pool in the cytosol. Ethanolaminephosphotransferase (EC 2.7.8.1), encoded by CEPT1 or SELENOI. PMID 17132865.
- H2O + PE-LD pool → ethanolamine + phosphatidate-LD-PE pool in the cytosol. Phospholipase D (EC 3.1.4.4), encoded by PLD1 or PLD3 or PLD2. PMID 1869526.
- H2O + phosphatidate-LD-PE pool → 1,2-diacylglycerol-LD-PE pool + Pi in the cytosol. Phosphatidate Phosphatase (EC 3.1.3.4), encoded by PLPP1 or LPIN2 or PLPPR2 or LPIN3 or LPIN1 or PLPP2 or PLPP5 or PLPP3. PMID 8403799, 9370313.
- H2O + PE-LD pool → 1-acyl-PE pool + fatty acid-LD-PE pool in the cytosol. HMR_0643 (EC 3.1.1.4), encoded by PLA2G4A or PLA2G12A or PLA2G4F or JMJD7-PLA2G4B or PLAAT3 or PLA2G6 or PLA2G2A or PLA2G4B.
- 1-acyl-PE pool + acyl-CoA-LD-PE pool → CoA + PE-LD pool in the cytosol. HMR_0644 (EC 2.3.1.23), encoded by LPCAT2 or LPCAT3 or LPCAT1 or LPCAT4.
- PE-LD pool + SAM → PE-NME-LD pool + SAH in the cytosol. S-Adenosyl-L-Methionine:Phosphatidylethanolamine N-Methyltransferase (EC 2.1.1.17), encoded by PEMT.
- PE-NME-LD pool + SAM → H+ + PPE-NME2-LD pool + SAH in the cytosol. S-Adenosyl-L-Methionine:Phosphatidyl-N-Methylethanolamine N-Methyltransferase (EC 2.1.1.17), encoded by PEMT. PMID 12431977.
- H+ + PPE-NME2-LD pool + SAM → PC-LD pool + SAH in the cytosol. S-Adenosyl-L-Methionine:Phosphatidyl-N-Dimethylethanolamine N-Methyltransferase (EC 2.1.1.17), encoded by PEMT. PMID 12431977.
- H2O + PC-LD pool → choline + phosphatidate-LD-PC pool in the cytosol. Phospholipase D (EC 3.1.4.4), encoded by PLD1 or PLD3 or PLD2 or PLD6. PMID 10425394, 10818442, 1869526.
- H2O + PC-LD pool → 2-lysolecithin pool + fatty acid-LD-PC pool in the cytosol. HMR_0630 (EC 3.1.1.4), encoded by PLA2G4A or PLA2G12A or PLA2G4F or JMJD7-PLA2G4B or PLAAT3 or PLA2G6 or PLA2G2A or PLA2G4B. PMID 11275266, 14744027, 7356635.
- 2-lysolecithin pool + acyl-CoA-LD-PC pool → CoA + PC-LD pool in the cytosol. HMR_0632 (EC 2.3.1.23), encoded by LPCAT2 or LPCAT3 or LPCAT1 or LPCAT4.
- cholesterol + PC-LD pool → 2-lysolecithin pool + cholesterol-ester pool in the cytosol. Phosphatidylcholine:Sterol O-Acyltransferase (EC 2.3.1.43), encoded by LCAT. PMID 4335615, 4340992, 9829992.
- 2-lysolecithin pool + H2O → fatty acid-LD-PC pool + sn-glycerol-3-PC in the cytosol. HMR_0633 (EC 3.1.1.5), encoded by LYPLA2 or PNPLA6 or PLA2G15 or PLA2G4A or LYPLA1 or PNPLA8 or CLCF1.
- H2O + sn-glycerol-3-PC → choline + H+ + sn-glycerol-3-phosphate in the cytosol. HMR_0635 (EC 3.1.4.2), encoded by GPCPD1.
- H2O + sn-glycerol-3-PC → choline + H+ + Glycerol 2-Phosphate in the cytosol. Glycerophosphocholine Phosphodiesterase (EC 3.1.4.2), encoded by GPCPD1. PMID 182119, 3829393.
- 2-lysolecithin pool + H2O → H+ + sn-glycerol-3-PC + R Total in the cytosol. Lysophospholipase, encoded by PLA2G4A. PMID 9430701.
- 1-acyl-PE pool + H+ + H2O → fatty acid-LD-PE pool + sn-glycerol-3-PE in the cytosol. HMR_0645 (EC 3.1.1.5), encoded by LYPLA2 or PNPLA6 or PLA2G15 or PLA2G4A or LYPLA1 or PNPLA8 or CLCF1.
- H2O + sn-glycerol-3-PE → ethanolamine + H+ + sn-glycerol-3-phosphate in the cytosol. HMR_0646 (EC 3.1.4.2), encoded by GPCPD1.
- 1,2-diacylglycerol-LD-PS pool + CDP-ethanolamine → CMP + H+ + PE-PS-LD pool in the cytosol. HMR_0615 (EC 2.7.8.1), encoded by CEPT1 or SELENOI. PMID 17132865.
- CO2 + PE-PS-LD pool → PS-LD pool in the cytosol. HMR_0616 (EC 4.1.1.65), encoded by PISD. PMID 15052332, 6859873, 9211308.
- H2O + PS-LD pool → phosphatidate-LD-PS pool + serine in the cytosol. HMR_0660 (EC 3.1.4.4), encoded by PLD1 or PLD3 or PLD2. PMID 11182251.
- H2O + phosphatidate-LD-PS pool → 1,2-diacylglycerol-LD-PS pool + Pi in the cytosol. HMR_0599 (EC 3.1.3.4), encoded by PLPP1 or LPIN2 or PLPPR2 or LPIN3 or LPIN1 or PLPP2 or PLPP5 or PLPP3. PMID 8403799, 9370313.
- 1-acylglycerol-3P-LD-PE pool + acyl-CoA-LD-PE pool → CoA + phosphatidate-LD-PE pool in the cytosol. HMR_0590 (EC 2.3.1.51), encoded by ABHD5 or AGPAT5 or AGPAT3 or AGPAT2 or MBOAT1 or LCLAT1 or AGPAT1. PMID 16620771.
- 1-acylglycerol-3P-LD-PS pool + acyl-CoA-LD-PS pool → CoA + phosphatidate-LD-PS pool in the cytosol. HMR_0591 (EC 2.3.1.51), encoded by ABHD5 or AGPAT5 or AGPAT3 or AGPAT2 or MBOAT1 or LCLAT1 or AGPAT1. PMID 16620771.
- 1-acylglycerol-3P-LD-PI pool + acyl-CoA-LD-PI pool → CoA + phosphatidate-LD-PI pool in the cytosol. HMR_0592 (EC 2.3.1.51), encoded by ABHD5 or AGPAT5 or AGPAT3 or AGPAT2 or MBOAT1 or LCLAT1 or AGPAT1. PMID 16620771.
- H2O + phosphatidate-LD-PI pool → 1,2-diacylglycerol-LD-PI pool + Pi in the cytosol. HMR_0600 (EC 3.1.3.4), encoded by PLPP1 or LPIN2 or PLPPR2 or LPIN3 or LPIN1 or PLPP2 or PLPP5 or PLPP3. PMID 8403799, 9370313.
- CDP-diacylglycerol-LD-PI pool + PPi ⇌ CTP + phosphatidate-LD-PI pool in the cytosol. HMR_0607 (EC 2.7.7.41), encoded by CDS2 or CDS1. PMID 1330695, 9370329.
- 1-acylglycerol-3P-LD-SM pool + acyl-CoA-LD-SM pool → CoA + phosphatidate-LD-SM pool in the cytosol. 1-Acylglycerol-3-Phosphate O-Acyltransferase (EC 2.3.1.51), encoded by ABHD5 or AGPAT5 or AGPAT3 or AGPAT2 or MBOAT1 or LCLAT1 or AGPAT1. PMID 16620771.
- H2O + phosphatidate-LD-SM pool → 1,2-diacylglycerol-LD-SM pool + Pi in the cytosol. Phosphatidate Phosphatase (EC 3.1.3.4), encoded by PLPP1 or LPIN2 or PLPPR2 or LPIN3 or LPIN1 or PLPP2 or PLPP5 or PLPP3. PMID 8403799, 9370313.
- 1-acylglycerol-3P-bile-PC pool + acyl-CoA-bile-PC pool → CoA + phosphatidate-bile-PC pool in the cytosol. HMR_0594 (EC 2.3.1.51), encoded by ABHD5 or AGPAT5 or AGPAT3 or AGPAT2 or MBOAT1 or LCLAT1 or AGPAT1. PMID 16620771.
- H2O + phosphatidate-bile-PC pool → 1,2-diacylglycerol-bile-PC pool + Pi in the cytosol. HMR_0602 (EC 3.1.3.4), encoded by PLPP1 or LPIN2 or PLPPR2 or LPIN3 or LPIN1 or PLPP2 or PLPP5 or PLPP3. PMID 15258914, 17463059.
- CDP-diacylglycerol-LD-PI pool + inositol → CMP + H+ + PI pool in the cytosol. HMR_0610 (EC 2.7.8.11), encoded by CDIPT. PMID 9370331.
- H2O + PI pool → H+ + R Total 2 Position + 1-Palmitoylglycerophosphoinositol in the cytosol. Formation of 1-Palmitoylglycerophosphoinositol by Phospholipase A2 (EC 3.1.1.4), encoded by PLA2G4A or PLA2G12A or PLA2G6 or PLA2G2A or PLA2G4B. PMID 1464738.
- H2O + PI pool → H+ + R Total 2 Position + 1-Arachidonoylglycerophosphoinositol in the cytosol. Formation of 1-Arachidonoylglycerophosphoinositol by Phospholipase A2 (EC 3.1.1.4), encoded by PLA2G4A or PLA2G12A or PLA2G6 or PLA2G2A or PLA2G4B. PMID 1464738.
- CDP-diacylglycerol-LD-PI pool + inositol → CMP + H+ + PI pool in the endoplasmic reticulum. HMR_0613 (EC 2.7.8.11), encoded by CDIPT. PMID 9370331.
- 1-acylglycerol-3P-LD-TG1 pool + NADP+ ⇌ acylglycerone-phosphate + H+ + NADPH in the cytosol. HMR_7591 (EC 1.1.1.2), encoded by AKR1A1. PMID 7669785.
- acylglycerone-phosphate + hexadecanol → alkyl-glycerone-3-phosphate + palmitate in the peroxisome. HMR_7594 (EC 2.5.1.26), encoded by AGPS.
- alkyl-glycerone-3-phosphate + fatty acid-LD-TG2 pool → 2-acyl-1-alkyl-sn-glycero-3-phosphate + H2O in the cytosol. HMR_7597, no gene assigned.
- 1-alkyl-2-acylglycerophosphoethanolamine + H+ + NADPH + O2 → 2 H2O + NADP+ + O-1-alk-1-enyl-2-acyl-sn-glycero-3-phosphoethanolamine in the cytosol. HMR_7601 (EC 1.14.99.19), no gene assigned.
- ATP + glycerone → ADP + DHAP + H+ in the extracellular. ATP:Glycerone Phosphotransferase (EC 2.7.1.29), encoded by TKFC.
- H2O + PC-LD pool → choline + phosphatidate-LD-PC pool in the Golgi apparatus. HMR_8523 (EC 3.1.4.4), encoded by PLD1 or PLD3 or PLD2.
- 1,2-diacylglycerol-LD-TAG pool + ATP ⇌ ADP + H+ + phosphatidate-LD-TAG pool in the nucleus. Diacylglycerol Phosphate Kinase (Homo Sapiens) (EC 2.7.1.107), encoded by DGKZ.
- PE-LD pool + 3 SAM → 3 H+ + PC-LD pool + 3 SAH in the endoplasmic reticulum. Phosphatidylethanolamine N-Methyltransferase (EC 2.1.1.17), encoded by PEMT. PMID 9989271.
- H2O + PC-LD pool → choline + phosphatidate-LD-PC pool in the endoplasmic reticulum. HMR_8525 (EC 3.1.4.4), encoded by PLD1 or PLD3 or PLD2.
- H+ + PS-LD pool → CO2 + PE-LD pool in the mitochondria. Phosphatidylserine Decarboxylase (EC 4.1.1.65), encoded by PISD. PMID 15052331, 9370338.
- PE-LD pool + 3 SAM → 3 H+ + 3 SAH + PC-LD pool in the mitochondria. Phosphatidylethanolamine N-Methyltransferase (EC 2.1.1.17), encoded by PEMT. PMID 9989271.
- H2O + PC-LD pool → choline + H+ + phosphatidate-LD-TAG pool in the mitochondria. Choline Phosphatase (EC 3.1.4.4), encoded by PLD1. PMID 11481335, 8530346.
- alkyl-glycerone-3-phosphate + H+ + NADPH → NADP+ + 1-Alkyl-Sn-Glycerol 3-Phosphate in the cytosol. Alcohol Dehydrogenase (NADP+) (EC 1.1.1.2), encoded by AKR1A1. PMID 3615425.
- H2O + 1-Arachidonoyl-Sn-Glycero-3-Phosphoethanolamine → H+ + phosphatidate-LD-TAG pool + O-Arachidonoyl Ethanolamine in the extracellular. Formation of O-Arachidonoyl Ethanolamine (EC 3.1.2.2), encoded by PLD1 or PLD2. PMID 19126434.
- H2O + 1-Didecanoylglycerophosphoethanolamine (C12:0 Pe) → phosphatidate-LD-TAG pool + C12:0-Ethanolamide, Didecanoyl Ethanolamide in the extracellular. Formation of C12:0-Ethanolamide, encoded by PLD1 or PLD2. PMID 19126434.
- H2O + 1-Dihomo-Linolenoylglycerophosphoethanolamine (20:3, Delta 8, 11, 14) → phosphatidate-LD-TAG pool + Dihomo-Gamma-Linolenoyl Ethanolamide in the extracellular. Formation of Dihomo-Gamma-Linolenoyl Ethanolamide, encoded by PLD1 or PLD2. PMID 19126434.
- H2O + 1-Docosahexenoylglyceroethanolamine (Delta 4, 7, 10, 13, 16, 19), Lpe (22:6) → phosphatidate-LD-TAG pool + Docosahexaenoyl Ethanolamide in the extracellular. Formation of Docosahexaenoyl Ethanolamide, encoded by PLD1 or PLD2. PMID 19126434.
- H2O + 1-Docosatetraenoyglycerophosphoethanolamine (22:4, Delta 7, 10, 13, 16) → phosphatidate-LD-TAG pool + Docosatetraenoyl Ethanolamide (22:4, Delta 7, 10, 13, 16) in the extracellular. Formation of Docosatetraenoyl Ethanolamide (22:4, Delta 7, 10, 13, 16), encoded by PLD1 or PLD2. PMID 19126434.
- H2O + 1-Pentadecanoylglycerophosphoethanolamine (C15:0 Pe) → phosphatidate-LD-TAG pool + Heptadecanoyl Thanolamide (C17:0) in the extracellular. Formation of Heptadecanoyl Thanolamide (C17:0), encoded by PLD1 or PLD2. PMID 19126434.
- H2O + 1-Hexadecenoylglycerophosphoethanolamine (C16:1 Pe, Delta 9) → phosphatidate-LD-TAG pool + Hexadecenoyl Ethanolamide, C16:1-Ethanolamide (Delta 9) in the extracellular. Formation of C16:1-Ethanolamide, encoded by PLD1 or PLD2. PMID 19126434.
- H2O + 1-Oleoylglycerophosphoethanolamine (Delta 9) → phosphatidate-LD-TAG pool + Oleoyl Ethanolamide in the extracellular. Formation of Oleoyl Ethanolamide, encoded by PLD1 or PLD2. PMID 19126434.
- H2O + 1-Linoleoylglycerophosphoethanolamine (Delta 9,12) → phosphatidate-LD-TAG pool + Linoleoyl Ethanolamide in the extracellular. Formation of Linoleoyl Ethanolamide, encoded by PLD1 or PLD2. PMID 19126434.
- H2O + 1-Pentadecanoylglycerophosphoethanolamine (C15:0 Pe) → phosphatidate-LD-TAG pool + Pentadecanoyl Thanolamide (C15:0) in the extracellular. Formation of Pentadecanoyl Thanolamide (C15:0), encoded by PLD1 or PLD2. PMID 19126434.
- H2O + 1-Palmitoylglycerophosphoethanolamine → phosphatidate-LD-TAG pool + Palmitoylethanolamide in the extracellular. Formation of Palmitoylethanolamide, encoded by PLD1 or PLD2. PMID 19126434.
- H2O + 1-Stearoylglycerophosphoethanolamine → phosphatidate-LD-TAG pool + Stearoyl Ethanolamide in the extracellular. Formation of Stearoyl Ethanolamide, encoded by PLD1 or PLD2. PMID 19126434.
- H2O + 1-Didecanoylglycerophosphoethanolamine (C12:0 Pe) → phosphatidate-LD-TAG pool + C14:0-Ethanolamide, Tetradecanoyl Ethanolamide in the extracellular. Formation of C14:0-Ethanolamide, encoded by PLD1 or PLD2. PMID 19126434.
- H2O + 1-Tridecanoylglycerophosphoethanolamine (C13:0 Pe) → phosphatidate-LD-TAG pool + Tridecanoyl Thanolamide (C13:0) in the extracellular. Formation of C13:0-Ethanolamide, encoded by PLD1 or PLD2. PMID 19126434.
- 2-acetyl-1-alkyl-sn-glycero-3-phosphocholine + H2O → 1-organyl-2-lyso-sn-glycero-3-phosphocholine + acetate + H+ in the cytosol. HMR_7611 (EC 3.1.1.47), encoded by PAFAH1B1 or PAFAH1B3 or PAFAH2 or PAFAH1B2.
- 1-organyl-2-lyso-sn-glycero-3-phosphocholine + acetyl-CoA → 2-acetyl-1-alkyl-sn-glycero-3-phosphocholine + CoA in the cytosol. HMR_7613 (EC 2.3.1.67), encoded by LPCAT2 or LPCAT1.
- 2-acetyl-1-alkyl-sn-glycero-3-phosphocholine + H2O → 1-alkyl-2-lysoglycerol-3-phosphocholine + acetate + H+ in the cytosol. HMR_8518 (EC 3.1.1.47), encoded by PAFAH1B1 or PAFAH1B3 or PAFAH2 or PAFAH1B2.
- 1-alkyl-2-lysoglycerol-3-phosphocholine + acetyl-CoA → 2-acetyl-1-alkyl-sn-glycero-3-phosphocholine + CoA in the cytosol. HMR_8521, encoded by LPCAT2 or LPCAT1 or LPCAT4.

Genes: GK5, GK, CHPT1, CEPT1, GPD1, GPD1L, GPD2, GPAM, GPAT3, GPAT4, ABHD5, AGPAT5, AGPAT3, AGPAT2, MBOAT1, LCLAT1, AGPAT1, CDS2, CDS1, PGS1, CRLS1, PLPP1, LPIN2, PLPPR2, LPIN3, LPIN1, PLPP2, PLPP5, PLPP3, CDIPT, SELENOI, PISD, PTDSS2, PTDSS1, PLD1, PLD3, PLD2, PLD6, PLA2G4A, PLA2G12A, PLA2G4F, JMJD7-PLA2G4B, PLAAT3, PLA2G6, PLA2G2A, PLA2G4B, LPCAT2, LPCAT3, LPCAT1, LPCAT4, LYPLA2, PNPLA6, PLA2G15, LYPLA1, PNPLA8, CLCF1, LCAT, GPCPD1, CHKB, CHKA, PCYT1A, ETNK1, PCYT2, PEMT, AKR1A1, AGPS, PAFAH1B1, PAFAH1B3, PAFAH2, PAFAH1B2, TKFC, DGKZ, PTPMT1

Subsystem: Glycerophospholipid metabolism